One subsystem of Methylobacterium_sp__Leaf85_SEED_model (roschlec/phdproject), a genome-scale metabolic model of Methylobacterium sp. Leaf85: 3 reactions and 4 genes.
The model file names no subsystems; reactions are grouped by the subsystem or pathway that their identifiers have in BiGG, VMH, KEGG or MetaCyc, so a group may be only a fragment of its pathway.

1. rxn03921, EC 1.2.1.-
   H2O + NAD + 1-Hydroxy-2-naphthaldehyde <-> NADH + 2 H+ + 1-Hydroxy-2-naphthoate  (cytosol_0)
   Genes: fig|1736241.4.peg.3684 or fig|1736241.4.peg.3681 or fig|1736241.4.peg.3682

2. 1 hydroxy 2 naphthoate NADH oxygen oxidoreductase 2 hydroxylating decarboxylating, EC 1.14.13.1, 1.14.13.135
   NADH + O2 + 2 H+ + 1-Hydroxy-2-naphthoate -> H2O + NAD + CO2 + 1,2-Naphthalenediol  (cytosol_0)
   Genes: fig|1736241.4.peg.4806

3. 2 formylbenzoate NAD oxidoreductase, EC 1.2.1.78
   H2O + NAD + o-Formylbenzoic acid <-> NADH + 2 H+ + Phthalate  (cytosol_0)
   Genes: fig|1736241.4.peg.3682 or fig|1736241.4.peg.3684 or fig|1736241.4.peg.3681

Genes: fig|1736241.4.peg.4806, fig|1736241.4.peg.3684, fig|1736241.4.peg.3681, fig|1736241.4.peg.3682

Subsystem: Polycyclic aromatic hydrocarbon degradation